Porphyrin and chlorophyll metabolism in Campylobacter upsaliensis
Subsystem of 28080.85 (emmamglass/PATHGENN), a genome-scale metabolic model of Campylobacter upsaliensis. It holds 12 reactions and 16 genes.
The model file names no subsystems; reactions are grouped by the subsystem or pathway that their identifiers have in BiGG, VMH, KEGG or MetaCyc, so a group may be only a fragment of its pathway.
Gene identifiers with a prefix, such as fpr:FP2_02770, appear to be sequence matches in KEGG and can belong to other species.

reaction | equation | compartment | EC | gene rule | PMID
rxn07587_c: S-Adenosyl-L-Methionine:Cobalt-Precorrin-5B (C1)-Methyltransferase | S-Adenosyl-L-methionine + Cobalt-precorrin 5B ⇌ S-Adenosyl-homocysteine + Cobalt-precorrin 6 + H+ | cytosol | 2.1.1.195 | fpr:FP2_02770 or fpa:FPR_29210 or pth:PTH_0951 | -
rxn35415_c: RXN-10642 | UroporphyrinogenI + 4 H+ → CoproporphyrinogenI + 4 CO2 | cytosol | 4.1.1.37 | cux:CUP3940_0553 | -
rxn30378_c: FCLT | Protoporphyrin + Fe2+ ⇌ Heme + 2 H+ | cytosol | 4.99.1.1 | cux:CUP3940_0366 | -
rxn31826_c: Ferroxidase, Iron Ii:Oxygen Oxidoreductase | O2 + 4 H+ + 4 Fe2+ ⇌ 4 fe3 + 2 H2O | cytosol | 1.16.3.1 | mkc:kam1_567 or msd:MYSTI_00116 | -
rxn38539_c: Magnesium-protoporphyrin IX chelatase | Mg + H2O + ATP + Protoporphyrin ⇌ Mg-protoporphyrin IX + ADP + Phosphate + 3 H+ | cytosol | 6.6.1.1 | psyt:DSAG12_03498 | -
rxn38136_c: (S)-4-Amino-5-oxopentanoate 4,5-aminomutase | L-Glutamate1-semialdehyde ⇌ 5-Aminolevulinate | cytosol | 5.4.3.8 | cux:CUP3940_1132 | -
rxn28081_c: 5-Aminolevulinate hydro-lyase(adding 5-aminolevulinate and | 2 5-Aminolevulinate → 2 H2O + H+ + Porphobilinogen | cytosol | 4.2.1.24 | cux:CUP3940_0293 | -
rxn30743_c: (4-[2-carboxyethyl]-3-[carboxymethyl]pyrrol-2-yl)methyltransferase (hydrolysing) | 4 Porphobilinogen + H2O → Hydroxymethylbilane + 4 NH3 | cytosol | 2.5.1.61, 4.3.1.8 | cux:CUP3940_0454 | -
rxn31104_c: Hydroxymethylbilane hydro-lyase(cyclizing) | Hydroxymethylbilane ⇌ H2O + UroporphyrinogenIII | cytosol | 4.2.1.75 | cux:CUP3940_0555 | -
rxn27432_c: Uroporphyrinogen Iii Decarboxylase | UroporphyrinogenIII + 4 H+ → 4 CO2 + CoproporphyrinogenIII | cytosol | 4.1.1.37 | cux:CUP3940_0553 | -
rxn32318_c: Coproporphyrinogen-Iii:S-Adenosyl-L-Methionine Oxidoreductase(Decarboxylating) | CoproporphyrinogenIII + 2 S-Adenosyl-L-methionine ⇌ ProtoporphyrinogenIX + 2 5'-Deoxyadenosine + 2 CO2 + 2 L-Methionine | cytosol | 1.3.98.3, 1.3.99.22 | ccoh:SAMEA4530647_0698 or cux:CUP3940_0290 or ccy:YSS_06910 | -
rxn37661_c: Anaerobic Cobalt Chelatase | Co2+ + Sirohydrochlorin ⇌ Cobalt-precorrin 2 + 2 H+ | cytosol | 4.99.1.3 | kal:KALB_1452 | -

Genes: fpr:FP2_02770, fpa:FPR_29210, pth:PTH_0951, ccoh:SAMEA4530647_0698, cux:CUP3940_0290, ccy:YSS_06910, cux:CUP3940_0454, cux:CUP3940_0553, cux:CUP3940_0366, mkc:kam1_567, msd:MYSTI_00116, psyt:DSAG12_03498, cux:CUP3940_1132, cux:CUP3940_0293, cux:CUP3940_0555, kal:KALB_1452